# Biosynthesis of cofactors - Rhizobium sp. N1341 (part 1 of 2)
KEGG pathway rhn01240
Organism: Rhizobium sp. N1341 (Prokaryotes > Bacteria > Alphaproteobacteria > Rhizobium)
Genes are placed on KEGG's reference pathway by orthology. The organism may not use every step.
Class: Pathway map

## Cobalamin biosynthesis, aerobic, uroporphyrinogen III => precorrin 2 => cobyrinate a,c-diamide (module M00925, complete in this genome)
1. Uroporphyrinogen III => Precorrin 2. 2 S-Adenosyl-L-methionine + Uroporphyrinogen III <=> 2 S-Adenosyl-L-homocysteine + Precorrin 2 (R03194, EC 2.1.1.107). Catalysed by uroporphyrin-III C-methyltransferase / precorrin-2 dehydrogenase / sirohydrochlorin ferrochelatase: cysG (AMJ98_CH02044); uroporphyrin-III C-methyltransferase: cobA (AMJ98_CH02545).
2. Precorrin 2 => Precorrin 3A. S-Adenosyl-L-methionine + Precorrin 2 <=> S-Adenosyl-L-homocysteine + Precorrin 3A + H+ (R03948, EC 2.1.1.130). Catalysed by precorrin-2/cobalt-factor-2 C20-methyltransferase: cobI (AMJ98_PD00462).
3. Precorrin 3A => Precorrin 3B. Precorrin 3A + Oxygen + NADH + H+ <=> Precorrin 3B + NAD+ + H2O (R05217, EC 1.14.13.83). Catalysed by precorrin-3B synthase: cobG (AMJ98_PD00464).
4. Precorrin 3B => Precorrin 4. S-Adenosyl-L-methionine + Precorrin 3B <=> S-Adenosyl-L-homocysteine + Precorrin 4 (R05180, EC 2.1.1.131). Catalysed by precorrin-3B C17-methyltransferase / cobalt-factor III methyltransferase: cobJ (AMJ98_PD00461).
5. Precorrin 4 => Precorrin 5. S-Adenosyl-L-methionine + Precorrin 4 <=> S-Adenosyl-L-homocysteine + Precorrin 5 (R05181, EC 2.1.1.133). Catalysed by precorrin-4/cobalt-precorrin-4 C11-methyltransferase: cobM (AMJ98_PD00458).
6. Precorrin 5 => Precorrin 6X. Precorrin 6X + Acetate + S-Adenosyl-L-homocysteine <=> Precorrin 5 + S-Adenosyl-L-methionine + H2O (R05219, EC 2.1.1.152). Catalysed by precorrin-6A synthase: cobF (AMJ98_PD00465).
7. Precorrin 6X => Precorrin 6Y. Precorrin 6Y + NADP+ <=> Precorrin 6X + NADPH + H+ (R05150, EC 1.3.1.54). Catalysed by precorrin-6A/cobalt-precorrin-6A reductase: cobK (AMJ98_PD00460).
8. Precorrin 6Y => Precorrin 8X. 2 S-Adenosyl-L-methionine + Precorrin 6Y <=> 2 S-Adenosyl-L-homocysteine + Precorrin 8X + CO2 (R05149, EC 2.1.1.132). Catalysed by precorrin-6B C5,15-methyltransferase / cobalt-precorrin-6B C5,C15-methyltransferase: cobL (AMJ98_PD00459).
9. Precorrin 8X <=> Hydrogenobyrinate (R05177, EC 5.4.99.61). Catalysed by precorrin-8X/cobalt-precorrin-8 methylmutase: cobH (AMJ98_PD00463).
10. Hydrogenobyrinate => Hydrogenobyrinate a,c diamide. Hydrogenobyrinate + 2 L-Glutamine + 2 ATP + 2 H2O <=> Hydrogenobyrinate a,c diamide + 2 Orthophosphate + 2 L-Glutamate + 2 ADP (R05224, EC 6.3.5.9). Catalysed by cobyrinic acid a,c-diamide synthase: cobB (AMJ98_CH02544).
11. Hydrogenobyrinate a,c diamide => Cob(II)yrinate a,c diamide. Hydrogenobyrinate a,c diamide + Cobalt ion + ATP + H2O <=> Cob(II)yrinate a,c diamide + Orthophosphate + ADP + H+ (R05227, EC 6.6.1.2). Catalysed by cobaltochelatase CobN: cobN (AMJ98_CH02550); cobaltochelatase CobS: cobS-1 (AMJ98_CH04045); cobaltochelatase CobT: cobT-1 (AMJ98_CH04044).

## Tetrahydrofolate biosynthesis, GTP => THF (module M00126, complete in this genome)
1. GTP => Formamidopyrimidine nucleoside triphosphate. GTP + H2O <=> Formamidopyrimidine nucleoside triphosphate (R00428, EC 3.5.4.16). Catalysed by GTP cyclohydrolase IA: folE (AMJ98_CH02253).
2. Formamidopyrimidine nucleoside triphosphate => 2,5-Diaminopyrimidine nucleoside triphosphate. Formamidopyrimidine nucleoside triphosphate + H2O <=> 2,5-Diaminopyrimidine nucleoside triphosphate + Formate (R05046, EC 3.5.4.16). Catalysed by GTP cyclohydrolase IA: folE.
3. 2,5-Diaminopyrimidine nucleoside triphosphate <=> 2,5-Diamino-6-(5'-triphosphoryl-3',4'-trihydroxy-2'-oxopentyl)-amino-4-oxopyrimidine (R05048, EC 3.5.4.16). Catalysed by GTP cyclohydrolase IA: folE.
4. 2,5-Diamino-6-(5'-triphosphoryl-3',4'-trihydroxy-2'-oxopentyl)-amino-4-oxopyrimidine => 7,8-Dihydroneopterin 3'-triphosphate. 7,8-Dihydroneopterin 3'-triphosphate + H2O <=> 2,5-Diamino-6-(5'-triphosphoryl-3',4'-trihydroxy-2'-oxopentyl)-amino-4-oxopyrimidine (R04639, EC 3.5.4.16). Catalysed by GTP cyclohydrolase IA: folE.
5. 7,8-Dihydroneopterin 3'-triphosphate => Dihydroneopterin phosphate. 7,8-Dihydroneopterin 3'-triphosphate + H2O <=> Dihydroneopterin phosphate + Diphosphate (R04638, EC 3.6.1.67). Catalysed by dihydroneopterin triphosphate diphosphatase: AMJ98_PB00024.
6. Dihydroneopterin phosphate => 7,8-Dihydroneopterin. Reaction R04621. No gene is listed for this step.
  Alternative to steps 5-6: 7,8-Dihydroneopterin 3'-triphosphate => 7,8-Dihydroneopterin. 7,8-Dihydroneopterin 3'-triphosphate + 3 H2O <=> 7,8-Dihydroneopterin + 3 Orthophosphate (R04620, EC 3.1.3.1). Catalysed by alkaline phosphatase: AMJ98_CH04332.
7. 7,8-Dihydroneopterin => 6-(Hydroxymethyl)-7,8-dihydropterin. 7,8-Dihydroneopterin <=> Glycolaldehyde + 6-(Hydroxymethyl)-7,8-dihydropterin (R03504, EC 4.1.2.25). Catalysed by 7,8-dihydroneopterin aldolase/epimerase/oxygenase: folB (AMJ98_CH02392).
8. 6-(Hydroxymethyl)-7,8-dihydropterin => 6-Hydroxymethyl-7,8-dihydropterin diphosphate. ATP + 6-(Hydroxymethyl)-7,8-dihydropterin <=> AMP + 6-Hydroxymethyl-7,8-dihydropterin diphosphate (R03503, EC 2.7.6.3). Catalysed by 2-amino-4-hydroxy-6-hydroxymethyldihydropteridine diphosphokinase: folK (AMJ98_CH02391).
9. From the product of step 7: 6-(Hydroxymethyl)-7,8-dihydropterin => Dihydropteroate. 6-(Hydroxymethyl)-7,8-dihydropterin + 4-Aminobenzoate <=> Dihydropteroate + H2O (R03066, EC 2.5.1.15). Catalysed by dihydropteroate synthase: folP (AMJ98_CH02393).
10. From the product of step 8: 6-Hydroxymethyl-7,8-dihydropterin diphosphate => Dihydropteroate. 6-Hydroxymethyl-7,8-dihydropterin diphosphate + 4-Aminobenzoate <=> Diphosphate + Dihydropteroate (R03067, EC 2.5.1.15). Catalysed by dihydropteroate synthase: folP.
11. Dihydropteroate => Dihydrofolate. ATP + Dihydropteroate + L-Glutamate <=> ADP + Orthophosphate + Dihydrofolate (R02237, EC 6.3.2.12, 6.3.2.17). Catalysed by dihydrofolate synthase / folylpolyglutamate synthase: folC (AMJ98_CH00024).
12. Dihydrofolate <=> Tetrahydrofolate. Tetrahydrofolate + NAD+ <=> Dihydrofolate + NADH + H+ (R00936, EC 1.5.1.3). Catalysed by dihydrofolate reductase: folA (AMJ98_CH02962). Alternatively: Tetrahydrofolate + NADP+ <=> Dihydrofolate + NADPH + H+ (R00939, EC 1.5.1.3). Catalysed by dihydrofolate reductase: folA.

## Pyrimidine ribonucleotide biosynthesis, UMP => UDP/UTP,CDP/CTP (module M00052, complete in this genome)
1. UMP <=> UDP. ATP + UMP <=> ADP + UDP (R00158, EC 2.7.4.22). Catalysed by uridylate kinase: pyrH (AMJ98_CH01977).
2. UDP <=> UTP. ATP + UDP <=> ADP + UTP (R00156, EC 2.7.4.6). Catalysed by nucleoside-diphosphate kinase: ndk (AMJ98_CH01514).
3. UTP => CTP. ATP + UTP + Ammonia <=> ADP + Orthophosphate + CTP (R00571, EC 6.3.4.2). Catalysed by CTP synthase: pyrG (AMJ98_CH02236). Alternatively: ATP + UTP + L-Glutamine + H2O <=> ADP + Orthophosphate + CTP + L-Glutamate (R00573, EC 6.3.4.2). Catalysed by CTP synthase: pyrG.
4. CTP <=> CDP. ATP + CDP <=> ADP + CTP (R00570, EC 2.7.4.6). Catalysed by nucleoside-diphosphate kinase: ndk.

## NAD biosynthesis, aspartate => quinolinate => NAD (module M00115, complete in this genome)
1. L-Aspartate => Iminoaspartate. L-Aspartate + Oxygen <=> Iminoaspartate + Hydrogen peroxide (R00481, EC 1.4.3.16). Catalysed by L-aspartate oxidase: nadB (AMJ98_PD00449).
2. Iminoaspartate => Quinolinate. Quinolinate + 2 H2O + Orthophosphate <=> Iminoaspartate + Glycerone phosphate (R04292, EC 2.5.1.72). Catalysed by quinolinate synthase: nadA (AMJ98_PD00450).
3. Quinolinate => Nicotinate D-ribonucleotide. Nicotinate D-ribonucleotide + Diphosphate + CO2 <=> Quinolinate + 5-Phospho-alpha-D-ribose 1-diphosphate (R03348, EC 2.4.2.19). Catalysed by nicotinate-nucleotide pyrophosphorylase (carboxylating): nadC (AMJ98_PD00448).
4. Nicotinate D-ribonucleotide => Deamino-NAD+. ATP + Nicotinate D-ribonucleotide <=> Diphosphate + Deamino-NAD+ (R03005, EC 2.7.7.18). Catalysed by nicotinate-nucleotide adenylyltransferase: nadD (AMJ98_CH04303).
5. Deamino-NAD+ => NAD+. ATP + Deamino-NAD+ + Ammonia <=> AMP + Diphosphate + NAD+ (R00189, EC 6.3.1.5). Catalysed by NAD+ synthase: nadE-1 (AMJ98_CH01235), nadE-2 (AMJ98_CH02423).

## Coenzyme A biosynthesis, pantothenate => CoA (module M00120, complete in this genome)
1. Pantothenate => D-4'-Phosphopantothenate. ATP + Pantothenate <=> ADP + D-4'-Phosphopantothenate (R03018, EC 2.7.1.33). Catalysed by type I pantothenate kinase: coaA (AMJ98_CH00040).
2. D-4'-Phosphopantothenate => (R)-4'-Phosphopantothenoyl-L-cysteine. CTP + D-4'-Phosphopantothenate + L-Cysteine <=> CMP + Diphosphate + (R)-4'-Phosphopantothenoyl-L-cysteine (R04231, EC 6.3.2.5). Catalysed by phosphopantothenoylcysteine decarboxylase / phosphopantothenate---cysteine ligase: coaBC (AMJ98_CH00355).
3. (R)-4'-Phosphopantothenoyl-L-cysteine => Pantetheine 4'-phosphate. (R)-4'-Phosphopantothenoyl-L-cysteine <=> Pantetheine 4'-phosphate + CO2 (R03269, EC 4.1.1.36). Catalysed by phosphopantothenoylcysteine decarboxylase / phosphopantothenate---cysteine ligase: coaBC.
4. Pantetheine 4'-phosphate => Dephospho-CoA. ATP + Pantetheine 4'-phosphate <=> Diphosphate + Dephospho-CoA (R03035, EC 2.7.7.3). Catalysed by pantetheine-phosphate adenylyltransferase: coaD (AMJ98_CH02167).
5. Dephospho-CoA => CoA. ATP + Dephospho-CoA <=> ADP + CoA (R00130, EC 2.7.1.24). Catalysed by dephospho-CoA kinase: coaE (AMJ98_CH00004).

## Molybdenum cofactor biosynthesis, GTP => molybdenum cofactor (module M00880, complete in this genome)
1. GTP => (8S)-3',8-Cyclo-7,8-dihydroguanosine 5'-triphosphate. GTP + S-Adenosyl-L-methionine + Reduced acceptor <=> (8S)-3',8-Cyclo-7,8-dihydroguanosine 5'-triphosphate + 5'-Deoxyadenosine + L-Methionine + Acceptor (R09394, EC 4.1.99.22). Catalysed by GTP 3',8-cyclase: moaA (AMJ98_CH02445).
2. (8S)-3',8-Cyclo-7,8-dihydroguanosine 5'-triphosphate => Precursor Z. (8S)-3',8-Cyclo-7,8-dihydroguanosine 5'-triphosphate + H2O <=> Precursor Z + Diphosphate (R11372, EC 4.6.1.17). Catalysed by cyclic pyranopterin monophosphate synthase: moaC (AMJ98_CH02227).
3. Precursor Z => Molybdopterin. Precursor Z + 2 Thiocarboxy-[sulfur-carrier protein] <=> Molybdopterin + 2 Sulfur-carrier protein (R09395, EC 2.8.1.12). Catalysed by molybdopterin synthase catalytic subunit: moaE (AMJ98_CH01518).
4. Molybdopterin => Adenylated molybdopterin. ATP + Molybdopterin <=> Diphosphate + Adenylated molybdopterin (R09726, EC 2.7.7.75). Catalysed by molybdopterin adenylyltransferase: moaB (AMJ98_CH00890).
5. Adenylated molybdopterin => Molybdoenzyme molybdenum cofactor. Adenylated molybdopterin + Molybdate <=> Molybdoenzyme molybdenum cofactor + AMP + H2O (R09735, EC 2.10.1.1). Catalysed by molybdopterin molybdotransferase: moeA (AMJ98_CH02228).

## Adenine ribonucleotide biosynthesis, IMP => ADP,ATP (module M00049, complete in this genome)
1. IMP => N6-(1,2-Dicarboxyethyl)-AMP. GTP + IMP + L-Aspartate <=> GDP + Orthophosphate + N6-(1,2-Dicarboxyethyl)-AMP (R01135, EC 6.3.4.4). Catalysed by adenylosuccinate synthase: purA (AMJ98_CH03538).
2. N6-(1,2-Dicarboxyethyl)-AMP => AMP. N6-(1,2-Dicarboxyethyl)-AMP <=> Fumarate + AMP (R01083, EC 4.3.2.2). Catalysed by adenylosuccinate lyase: purB (AMJ98_CH02327).
3. AMP => ADP. ATP + AMP <=> 2 ADP (R00127, EC 2.7.4.3). Catalysed by adenylate kinase: adk (AMJ98_CH01733).
4. ADP => ATP. ATP + NDP <=> ADP + Nucleoside triphosphate (R00331, EC 2.7.4.6). Catalysed by nucleoside-diphosphate kinase: ndk.

## C1-unit interconversion, prokaryotes (module M00140, complete in this genome)
1. Tetrahydrofolate => 5,10-Methylenetetrahydrofolate. 5,10-Methylenetetrahydrofolate + Glycine + H2O <=> Tetrahydrofolate + L-Serine (R00945, EC 2.1.2.1). Catalysed by glycine hydroxymethyltransferase: glyA (AMJ98_CH01550).
2. 5,10-Methylenetetrahydrofolate <=> 5,10-Methenyltetrahydrofolate. 5,10-Methylenetetrahydrofolate + NADP+ <=> 5,10-Methenyltetrahydrofolate + NADPH (R01220, EC 1.5.1.5). Catalysed by methylenetetrahydrofolate dehydrogenase (NADP+) / methenyltetrahydrofolate cyclohydrolase: folD (AMJ98_CH00733).
3. 5,10-Methenyltetrahydrofolate <=> 10-Formyltetrahydrofolate. 5,10-Methenyltetrahydrofolate + H2O <=> 10-Formyltetrahydrofolate + H+ (R01655, EC 3.5.4.9). Catalysed by methylenetetrahydrofolate dehydrogenase (NADP+) / methenyltetrahydrofolate cyclohydrolase: folD.
4. 10-Formyltetrahydrofolate => Tetrahydrofolate. Tetrahydrofolate + Formate + ATP <=> ADP + Orthophosphate + 10-Formyltetrahydrofolate (R00943, EC 6.3.4.3). Catalysed by formate--tetrahydrofolate ligase: fhs (AMJ98_CH03233).

## Lipoic acid biosynthesis, plants and bacteria, octanoyl-ACP => dihydrolipoyl-E2/H (module M00881, complete in this genome)
1. Octanoyl-[acp] => [Lipoyl-carrier protein E2]-N6-octanoyl-L-lysine. Octanoyl-[acp] + Lipoyl-carrier protein E2 <=> [Lipoyl-carrier protein E2]-N6-octanoyl-L-lysine + Acyl-carrier protein (R12427, EC 2.3.1.181). Catalysed by lipoyl(octanoyl) transferase: lipB (AMJ98_CH02276).
2. [Lipoyl-carrier protein E2]-N6-octanoyl-L-lysine => Enzyme N6-(dihydrolipoyl)lysine. [Lipoyl-carrier protein E2]-N6-octanoyl-L-lysine + [Fe-S] cluster scaffold protein carrying a [4Fe-4S]2+ cluster + 2 S-Adenosyl-L-methionine + 2 Reduced [2Fe-2S] ferredoxin + 8 H+ <=> Enzyme N6-(dihydrolipoyl)lysine + [Fe-S] cluster scaffold protein + 2 Hydrogen sulfide + 4 Fe2+ + 2 L-Methionine + 2 5'-Deoxyadenosine + 2 Oxidized [2Fe-2S] ferredoxin (R12423, EC 2.8.1.8). Catalysed by lipoyl synthase: lipA (AMJ98_CH02004).
3. From the substrate of step 1: Octanoyl-[acp] => [Glycine cleavage system H]-N6-octanoyl-L-lysine. Octanoyl-[acp] + Glycine cleavage system H <=> [Glycine cleavage system H]-N6-octanoyl-L-lysine + Acyl-carrier protein (R12428, EC 2.3.1.181). Catalysed by lipoyl(octanoyl) transferase: lipB.
4. [Glycine cleavage system H]-N6-octanoyl-L-lysine => Dihydrolipoylprotein. [Glycine cleavage system H]-N6-octanoyl-L-lysine + [Fe-S] cluster scaffold protein carrying a [4Fe-4S]2+ cluster + 2 S-Adenosyl-L-methionine + 2 Reduced [2Fe-2S] ferredoxin + 8 H+ <=> Dihydrolipoylprotein + [Fe-S] cluster scaffold protein + 2 Hydrogen sulfide + 4 Fe2+ + 2 L-Methionine + 2 5'-Deoxyadenosine + 2 Oxidized [2Fe-2S] ferredoxin (R12424, EC 2.8.1.8). Catalysed by lipoyl synthase: lipA.

## Glutathione biosynthesis, glutamate => glutathione (module M00118, complete in this genome)
1. L-Glutamate => gamma-L-Glutamyl-L-cysteine. ATP + L-Glutamate + L-Cysteine <=> ADP + Orthophosphate + gamma-L-Glutamyl-L-cysteine (R00894, EC 6.3.2.2). Catalysed by glutamate---cysteine ligase: gsh (AMJ98_CH00822).
2. gamma-L-Glutamyl-L-cysteine => Glutathione. ATP + gamma-L-Glutamyl-L-cysteine + Glycine <=> ADP + Orthophosphate + Glutathione (R00497, EC 6.3.2.3). Catalysed by glutathione synthase: gshB (AMJ98_CH00336).

## Cobalamin biosynthesis, anaerobic, uroporphyrinogen III => sirohydrochlorin => cobyrinate a,c-diamide (module M00924, partly present)
1. Uroporphyrinogen III => Precorrin 2. Reaction R03194 (cysG, cobA), as in step 1 of module M00925.
2. Precorrin 2 => Sirohydrochlorin. Precorrin 2 + NAD+ <=> Sirohydrochlorin + NADH + H+ (R03947, EC 1.3.1.76). Catalysed by uroporphyrin-III C-methyltransferase / precorrin-2 dehydrogenase / sirohydrochlorin ferrochelatase: cysG.
3. Sirohydrochlorin => Cobalt-sirohydrochlorin. Reaction R05807. No gene is listed for this step.
4. Cobalt-sirohydrochlorin => Cobalt-factor III. Cobalt-sirohydrochlorin + S-Adenosyl-L-methionine <=> Cobalt-factor III + S-Adenosyl-L-homocysteine (R05808, EC 2.1.1.151). Catalysed by precorrin-2/cobalt-factor-2 C20-methyltransferase: cobI.
5. Cobalt-factor III => Cobalt-precorrin 4. S-Adenosyl-L-methionine + Cobalt-factor III + Reduced acceptor <=> S-Adenosyl-L-homocysteine + Cobalt-precorrin 4 + Acceptor (R11580, EC 2.1.1.272). Catalysed by precorrin-3B C17-methyltransferase / cobalt-factor III methyltransferase: cobJ.
6. Cobalt-precorrin 4 => Cobalt-precorrin 5A. Cobalt-precorrin 4 + S-Adenosyl-L-methionine <=> Cobalt-precorrin 5A + S-Adenosyl-L-homocysteine (R05810, EC 2.1.1.271). Catalysed by precorrin-4/cobalt-precorrin-4 C11-methyltransferase: cobM.
7. Cobalt-precorrin 5A => Cobalt-precorrin 5B. Cobalt-precorrin 5A + H2O <=> Cobalt-precorrin 5B + Acetaldehyde (R07772, EC 3.7.1.12). Catalysed by cobalt-precorrin 5A hydrolase: AMJ98_CH02547.
8. Cobalt-precorrin 5B => Cobalt-precorrin 6. Reaction R07773. No gene is listed for this step.
9. Cobalt-precorrin 6 => Cobalt-dihydro-precorrin 6. Cobalt-precorrin 6 + NADH + H+ <=> Cobalt-dihydro-precorrin 6 + NAD+ (R05812, EC 1.3.1.106). Catalysed by precorrin-6A/cobalt-precorrin-6A reductase: cobK.
10. Cobalt-dihydro-precorrin 6 => Cobalt-precorrin 7. Cobalt-dihydro-precorrin 6 + S-Adenosyl-L-methionine <=> Cobalt-precorrin 7 + S-Adenosyl-L-homocysteine + CO2 (R07774, EC 2.1.1.196). Catalysed by precorrin-6B C5,15-methyltransferase / cobalt-precorrin-6B C5,C15-methyltransferase: cobL.
11. Cobalt-precorrin 7 => Cobalt-precorrin 8. Cobalt-precorrin 7 + S-Adenosyl-L-methionine <=> Cobalt-precorrin 8 + S-Adenosyl-L-homocysteine (R07775, EC 2.1.1.289). Catalysed by precorrin-6B C5,15-methyltransferase / cobalt-precorrin-6B C5,C15-methyltransferase: cobL.
12. Cobalt-precorrin 8 <=> Cobyrinate (R05814, EC 5.4.99.60). Catalysed by precorrin-8X/cobalt-precorrin-8 methylmutase: cobH.
13. Cobyrinate => Cob(II)yrinate a,c diamide. Cobyrinate + 2 L-Glutamine + 2 ATP + 2 H2O <=> Cob(II)yrinate a,c diamide + 2 L-Glutamate + 2 ADP + 2 Orthophosphate (R05815, EC 6.3.5.11). Catalysed by cobyrinic acid a,c-diamide synthase: cobB.

## Heme biosynthesis, plants and bacteria, glutamate => heme (module M00121, partly present)
1. L-Glutamate => L-Glutamyl-tRNA(Glu). tRNA(Glu) + L-Glutamate + ATP <=> L-Glutamyl-tRNA(Glu) + Diphosphate + AMP (R05578, EC 6.1.1.17). Catalysed by glutamyl-tRNA synthetase: gltX (AMJ98_CH03888).
2. L-Glutamyl-tRNA(Glu) => (S)-4-Amino-5-oxopentanoate. Reaction R04109. No gene is listed for this step.
3. (S)-4-Amino-5-oxopentanoate => 5-Aminolevulinate. 5-Aminolevulinate <=> (S)-4-Amino-5-oxopentanoate (R02272, EC 5.4.3.8). Catalysed by glutamate-1-semialdehyde 2,1-aminomutase: hemL (AMJ98_PE00637).
4. 5-Aminolevulinate => Porphobilinogen. 2 5-Aminolevulinate <=> Porphobilinogen + 2 H2O (R00036, EC 4.2.1.24). Catalysed by porphobilinogen synthase: hemB (AMJ98_CH01546).
5. Porphobilinogen => Hydroxymethylbilane. 4 Porphobilinogen + H2O <=> Hydroxymethylbilane + 4 Ammonia (R00084, EC 2.5.1.61). Catalysed by hydroxymethylbilane synthase: hemC (AMJ98_CH04133).
6. Hydroxymethylbilane => Uroporphyrinogen III. Hydroxymethylbilane <=> Uroporphyrinogen III + H2O (R03165, EC 4.2.1.75). Catalysed by uroporphyrinogen-III synthase: hemD (AMJ98_CH04134).
7. Uroporphyrinogen III => Coproporphyrinogen III. Uroporphyrinogen III <=> Coproporphyrinogen III + 4 CO2 (R03197, EC 4.1.1.37). Catalysed by uroporphyrinogen decarboxylase: hemE (AMJ98_CH04361).
8. Coproporphyrinogen III => Protoporphyrinogen IX. Coproporphyrinogen III + Oxygen <=> Protoporphyrinogen IX + 2 CO2 + 2 H2O (R03220, EC 1.3.3.3). Catalysed by coproporphyrinogen III oxidase: hemF (AMJ98_CH03203). Alternatively: Coproporphyrinogen III + 2 S-Adenosyl-L-methionine <=> Protoporphyrinogen IX + 2 CO2 + 2 L-Methionine + 2 5'-Deoxyadenosine (R06895, EC 1.3.98.3). Catalysed by oxygen-independent coproporphyrinogen III oxidase: hemN-1 (AMJ98_PB00147), hemN-2 (AMJ98_PC00315), hemN-3 (AMJ98_PC00349).
9. Protoporphyrinogen IX => Protoporphyrin. Protoporphyrinogen IX + 3 Acceptor <=> Protoporphyrin + 3 Reduced acceptor (R12605, EC 1.3.99.-). Catalysed by protoporphyrinogen IX oxidase: AMJ98_CH04360.
10. Protoporphyrin => Heme. Protoporphyrin + Fe2+ <=> Heme + 2 H+ (R00310, EC 4.98.1.1). Catalysed by protoporphyrin/coproporphyrin ferrochelatase: hemH (AMJ98_CH03780).

## Cobalamin biosynthesis, cobyrinate a,c-diamide => cobalamin (module M00122, partly present)
1. Cob(II)yrinate a,c diamide => Adenosyl cobyrinate a,c diamide. 2 ATP + 2 Cob(II)yrinate a,c diamide + [Reduced NADPH---hemoprotein reductase] <=> 2 Triphosphate + 2 Adenosyl cobyrinate a,c diamide + [Oxidized NADPH---hemoprotein reductase] (R12184, EC 2.5.1.17). Catalysed by cob(I)alamin adenosyltransferase: AMJ98_CH04012; cob(I)alamin adenosyltransferase: cobO (AMJ98_CH02549).
2. Adenosyl cobyrinate a,c diamide => Adenosyl cobyrinate hexaamide. Adenosyl cobyrinate a,c diamide + 4 L-Glutamine + 4 ATP + 4 H2O <=> Adenosyl cobyrinate hexaamide + 4 L-Glutamate + 4 Orthophosphate + 4 ADP (R05225, EC 6.3.5.10). Catalysed by adenosylcobyric acid synthase: cobQ (AMJ98_CH02555).
3. Adenosyl cobyrinate hexaamide => Adenosyl cobinamide. ATP + Adenosyl cobyrinate hexaamide + (R)-1-Aminopropan-2-ol <=> ADP + Orthophosphate + Adenosyl cobinamide (R07302, EC 6.3.1.10). Catalysed by cobalamin biosynthesis protein CobC: cobC (AMJ98_CH02543); adenosylcobinamide-phosphate synthase: cobD (AMJ98_CH02542).
4. Adenosyl cobinamide => Adenosyl cobinamide phosphate. Adenosyl cobinamide + ATP <=> Adenosyl cobinamide phosphate + ADP (R05221, EC 2.7.1.156). Catalysed by adenosylcobinamide kinase / adenosylcobinamide-phosphate guanylyltransferase: cobP (AMJ98_CH02552). Alternatively: Adenosyl cobinamide + GTP <=> Adenosyl cobinamide phosphate + GDP (R06558, EC 2.7.1.156). Catalysed by adenosylcobinamide kinase / adenosylcobinamide-phosphate guanylyltransferase: cobP.
  Alternative to steps 3-4: Adenosyl cobyrinate hexaamide => Adenosyl cobinamide phosphate. Adenosyl cobyrinate hexaamide + D-1-Aminopropan-2-ol O-phosphate + ATP <=> Adenosyl cobinamide phosphate + ADP + Orthophosphate (R06529, EC 6.3.1.10). Catalysed by cobalamin biosynthesis protein CobC: cobC; adenosylcobinamide-phosphate synthase: cobD.
5. Adenosyl cobinamide phosphate => Adenosine-GDP-cobinamide. Adenosyl cobinamide phosphate + GTP <=> Adenosine-GDP-cobinamide + Diphosphate (R05222, EC 2.7.7.62). Catalysed by adenosylcobinamide kinase / adenosylcobinamide-phosphate guanylyltransferase: cobP.
6. New starting compound: Dimethylbenzimidazole => N1-(5-Phospho-alpha-D-ribosyl)-5,6-dimethylbenzimidazole. Nicotinate D-ribonucleotide + Dimethylbenzimidazole <=> Nicotinate + N1-(5-Phospho-alpha-D-ribosyl)-5,6-dimethylbenzimidazole + H+ (R04148, EC 2.4.2.21). Catalysed by nicotinate-nucleotide--dimethylbenzimidazole phosphoribosyltransferase: cobT (AMJ98_CH02502).
7. N1-(5-Phospho-alpha-D-ribosyl)-5,6-dimethylbenzimidazole => alpha-Ribazole. Reaction R04594. No gene is listed for this step.
8. Adenosine-GDP-cobinamide + alpha-Ribazole => Cobamide coenzyme. Cobamide coenzyme + GMP <=> Adenosine-GDP-cobinamide + alpha-Ribazole (R05223, EC 2.7.8.26). Catalysed by adenosylcobinamide-GDP ribazoletransferase: cobS (AMJ98_CH02503).

## Riboflavin biosynthesis, plants and bacteria, GTP => riboflavin/FMN/FAD (module M00125, partly present)
1. GTP => 2,5-Diamino-6-(5-phospho-D-ribosylamino)pyrimidin-4(3H)-one. GTP + 4 H2O <=> Formate + 2,5-Diamino-6-(5-phospho-D-ribosylamino)pyrimidin-4(3H)-one + 2 Orthophosphate (R00425, EC 3.5.4.25). Catalysed by 3,4-dihydroxy 2-butanone 4-phosphate synthase / GTP cyclohydrolase II: ribBA-1 (AMJ98_CH00950), ribBA-2 (AMJ98_PC00157).
2. 2,5-Diamino-6-(5-phospho-D-ribosylamino)pyrimidin-4(3H)-one => 5-Amino-6-(5'-phosphoribosylamino)uracil. 2,5-Diamino-6-(5-phospho-D-ribosylamino)pyrimidin-4(3H)-one + H2O <=> 5-Amino-6-(5'-phosphoribosylamino)uracil + Ammonia (R03459, EC 3.5.4.26). Catalysed by diaminohydroxyphosphoribosylaminopyrimidine deaminase / 5-amino-6-(5-phosphoribosylamino)uracil reductase: AMJ98_CH01552.
